One subsystem of 698950.3 (emmamglass/bacterialvaginosis_interactions), a genome-scale metabolic model of Gardnerella vaginalis 284V: 3 reactions and 4 genes.
The model file names no subsystems; reactions are grouped by the subsystem or pathway that their identifiers have in BiGG, VMH, KEGG or MetaCyc, so a group may be only a fragment of its pathway.
Gene identifiers with a prefix, such as hae:halTADL_3051, appear to be sequence matches in KEGG and can belong to other species.

reaction | equation | compartment | EC | gene rule | PMID
Formyltetrahydrofolate Hydrolase | H2O + 10-Formyltetrahydrofolate <-> Formate + H+ + Tetrahydrofolate | cytosol | 3.5.1.10 | hae:halTADL_3051 | -
1,2-Ethanediol:Nad+ Oxidoreductase | 1,2-Ethanediol + NAD <-> NADH + H+ + Glycolaldehyde | cytosol | 1.1.1.77 | gvh:HMPREF9231_0868 | -
Phosphoglycolate Phosphatase, Glyoxysomal | 2-Phosphoglycolate + H2O -> Phosphate + Glycolate | cytosol | 3.1.3.18 | gvg:HMPREF0421_20820 or cgy:CGLY_10085 | -

Subsystem: Glyoxylate and dicarboxylate metabolism